A KEGG organism pathway
Organism: Gracilibacillus caseinilyticus (Prokaryotes > Bacteria > Bacilli > Gracilibacillus) (part 5 of 7)
Projected from a reference pathway through KEGG orthologs, so not all of it need apply to this organism.

## Further reactions
* [Lipoyl-carrier protein E2]-N6-octanoyl-L-lysine <=> Enzyme N6-(dihydrolipoyl)lysine. [Lipoyl-carrier protein E2]-N6-octanoyl-L-lysine + [Fe-S] cluster scaffold protein carrying a [4Fe-4S]2+ cluster + 2 S-Adenosyl-L-methionine + 2 Reduced [2Fe-2S] ferredoxin + 8 H+ <=> Enzyme N6-(dihydrolipoyl)lysine + [Fe-S] cluster scaffold protein + 2 Hydrogen sulfide + 4 Fe2+ + 2 L-Methionine + 2 5'-Deoxyadenosine + 2 Oxidized [2Fe-2S] ferredoxin (R12423, EC 2.8.1.8). Catalysed by lipoyl synthase: lipA.
* 2,5-Dioxopentanoate <=> 2-Oxoglutarate. 2,5-Dioxopentanoate + NADP+ + H2O <=> 2-Oxoglutarate + NADPH + H+ (R00264, EC 1.2.1.3). Catalysed by aldehyde dehydrogenase (NAD+): MUN88_10580, MUN88_18845.
* D-glycero-alpha-D-manno-Heptose 1,7-bisphosphate <=> D-glycero-alpha-D-manno-Heptose 1-phosphate. D-glycero-alpha-D-manno-Heptose 1,7-bisphosphate + H2O <=> D-glycero-alpha-D-manno-Heptose 1-phosphate + Orthophosphate (R09771, EC 3.1.3.83). Catalysed by D-glycero-D-manno-heptose 1,7-bisphosphate phosphatase: MUN88_12210.
* dTDP-4-oxo-6-deoxy-D-glucose <=> dTDP-4-amino-4,6-dideoxy-D-galactose. dTDP-4-amino-4,6-dideoxy-D-galactose + 2-Oxoglutarate <=> dTDP-4-oxo-6-deoxy-D-glucose + L-Glutamate (R04438, EC 2.6.1.59). Catalysed by dTDP-4-amino-4,6-dideoxygalactose transaminase: rffA (MUN88_06125).
* Succinate semialdehyde <=> Succinate. Succinate semialdehyde + NAD+ + H2O <=> Succinate + NADH + H+ (R00713, EC 1.2.1.16). Catalysed by succinate-semialdehyde dehydrogenase / glutarate-semialdehyde dehydrogenase: MUN88_00185.
* Succinate semialdehyde <=> Succinate. Succinate semialdehyde + NADP+ + H2O <=> Succinate + NADPH + H+ (R00714, EC 1.2.1.16, 1.2.1.79). Catalysed by succinate-semialdehyde dehydrogenase / glutarate-semialdehyde dehydrogenase: MUN88_00185.
* alpha-D-Glucose 6-phosphate <=> D-Glucose 1-phosphate. D-Glucose 1-phosphate <=> alpha-D-Glucose 6-phosphate (R00959, EC 5.4.2.2). Catalysed by phosphoglucomutase: MUN88_09110.
* Pectin <=> Pectate. Pectin + n H2O <=> n Methanol + Pectate (R02362, EC 3.1.1.11). Catalysed by pectinesterase: MUN88_08965.
* Phosphatidate <=> CDP-diacylglycerol. CTP + Phosphatidate <=> Diphosphate + CDP-diacylglycerol (R01799, EC 2.7.7.41). Catalysed by phosphatidate cytidylyltransferase: MUN88_12935, MUN88_17580.
* L-Ornithine <=> D-Ornithine (R00672, EC 5.1.1.10). Catalysed by amino-acid racemase: MUN88_01090.
* L-Arogenate <=> L-Phenylalanine. L-Arogenate <=> L-Phenylalanine + H2O + CO2 (R00691, EC 4.2.1.51). Catalysed by prephenate dehydratase: pheA.
* UDP-glucose <=> UDP-6-sulfoquinovose. UDP-glucose + Sulfite <=> UDP-6-sulfoquinovose + H2O (R05775, EC 3.13.1.1). Catalysed by UDP-sulfoquinovose synthase: MUN88_01630.
* D-Ribose 5-phosphate <=> 5-Phospho-alpha-D-ribose 1-diphosphate. ATP + D-Ribose 5-phosphate <=> AMP + 5-Phospho-alpha-D-ribose 1-diphosphate (R01049, EC 2.7.6.1). Catalysed by ribose-phosphate pyrophosphokinase: MUN88_05395, MUN88_20685.
* D-Ribose 5-phosphate + D-Glyceraldehyde 3-phosphate + L-Glutamine <=> Pyridoxal phosphate. D-Ribose 5-phosphate + D-Glyceraldehyde 3-phosphate + L-Glutamine <=> Pyridoxal phosphate + L-Glutamate + 3 H2O + Orthophosphate (R10089, EC 4.3.3.6). Catalysed by pyridoxal 5'-phosphate synthase pdxS subunit: pdxS (MUN88_05640); pyridoxal 5'-phosphate synthase pdxT subunit: pdxT (MUN88_05635).
* 2-Oxoadipate <=> Glutaryl-CoA. 2-Oxoadipate + CoA + NAD+ <=> Glutaryl-CoA + CO2 + NADH + H+ (R01933, EC 1.2.1.-). Catalysed by dihydrolipoyl dehydrogenase: lpdA; 2-oxoglutarate dehydrogenase E2 component (dihydrolipoamide succinyltransferase): odhB.
* Cadaverine <=> N-Hydroxycadaverine. Cadaverine + FADH2 + Oxygen <=> N-Hydroxycadaverine + FAD + H2O (R13598, EC 1.14.13.-). Catalysed by putrescine/cadaverine/1,3-diaminopropane N-hydroxylase: MUN88_13035.
* Malonyl-[acyl-carrier protein] + Hexadecanoyl-[acp] <=> 3-Oxostearoyl-[acp]. Hexadecanoyl-[acp] + Malonyl-[acyl-carrier protein] <=> 3-Oxostearoyl-[acp] + Acyl-carrier protein + CO2 (R07762, EC 2.3.1.179). Catalysed by 3-oxoacyl-[acyl-carrier-protein] synthase II: fabF.
* 3-Oxostearoyl-[acp] <=> (3R)-3-Hydroxyoctadecanoyl-[acyl-carrier protein]. 3-Oxostearoyl-[acp] + NADPH + H+ <=> (3R)-3-Hydroxyoctadecanoyl-[acyl-carrier protein] + NADP+ (R07763, EC 1.1.1.100). Catalysed by 3-oxoacyl-[acyl-carrier protein] reductase: MUN88_06755, MUN88_13805, MUN88_17430, fabG, MUN88_20165.
* (3R)-3-Hydroxyoctadecanoyl-[acyl-carrier protein] <=> (2E)-Octadecenoyl-[acp]. (3R)-3-Hydroxyoctadecanoyl-[acyl-carrier protein] <=> (2E)-Octadecenoyl-[acp] + H2O (R07764, EC 2.3.1.-, 4.2.1.-). Catalysed by 3-hydroxyacyl-[acyl-carrier-protein] dehydratase: fabZ.
* (2E)-Octadecenoyl-[acp] <=> Octadecanoyl-[acyl-carrier protein]. (2E)-Octadecenoyl-[acp] + NADH + H+ <=> Octadecanoyl-[acyl-carrier protein] + NAD+ (R07765, EC 1.3.1.9). Catalysed by enoyl-[acyl-carrier protein] reductase I: fabI.
* Octanoic acid <=> [Lipoyl-carrier protein E2]-N6-octanoyl-L-lysine. ATP + Octanoic acid + Lipoyl-carrier protein E2 <=> [Lipoyl-carrier protein E2]-N6-octanoyl-L-lysine + AMP + Diphosphate (R12429, EC 6.3.1.20). Catalysed by lipoate---protein ligase: MUN88_12030.
* CoA <=> Acyl-carrier protein. CoA + Apo-[acyl-carrier protein] <=> Adenosine 3',5'-bisphosphate + Acyl-carrier protein (R01625, EC 2.7.8.7). Catalysed by holo-[acyl-carrier protein] synthase: acpS (MUN88_03115).
* Acetoacetyl-CoA <=> Acetoacetate. ATP + Acetoacetate + CoA <=> AMP + Diphosphate + Acetoacetyl-CoA (R01357, EC 6.2.1.16). Catalysed by acetoacetyl-CoA synthetase: MUN88_01885.
* Acetoacetyl-CoA <=> (S)-3-Hydroxybutanoyl-CoA. (S)-3-Hydroxybutanoyl-CoA + NADP+ <=> Acetoacetyl-CoA + NADPH + H+ (R01976, EC 1.1.1.157). Catalysed by 3-hydroxybutyryl-CoA dehydrogenase: MUN88_03350.
* Propanoyl-CoA <=> Propanoyl phosphate. Propanoyl-CoA + Orthophosphate <=> Propanoyl phosphate + CoA (R00921, EC 2.3.1.8). Catalysed by phosphate acetyltransferase: pta.
* Propanoyl-CoA <=> Enzyme N6-(S-propyldihydrolipoyl)lysine. Propanoyl-CoA + Enzyme N6-(dihydrolipoyl)lysine <=> CoA + Enzyme N6-(S-propyldihydrolipoyl)lysine (R10998, EC 2.3.1.168). Catalysed by 2-oxoisovalerate dehydrogenase E2 component (dihydrolipoyl transacylase): MUN88_15765.
* L-Glutamate <=> L-Glutamine. L-Glutamine + H2O <=> L-Glutamate + Ammonia (R00256, EC 3.5.1.2, 6.3.5.5). Catalysed by carbamoyl-phosphate synthase large subunit: carB; carbamoyl-phosphate synthase small subunit: MUN88_03330, MUN88_18055; phosphoribosylformylglycinamidine synthase subunit PurQ / glutaminase: purQ.
* 2-Oxoglutaramate <=> 2-Oxoglutarate. 2-Oxoglutaramate + H2O <=> 2-Oxoglutarate + Ammonia (R00269, EC 3.5.1.3). Catalysed by omega-amidase: MUN88_21325.
* L-Glutamate <=> D-Glutamate (R00260, EC 5.1.1.3). Catalysed by glutamate racemase: racE (MUN88_14355).
* 2-Oxoglutarate <=> L-Glutamate. 2 L-Glutamate + NADP+ <=> L-Glutamine + 2-Oxoglutarate + NADPH + H+ (R00114, EC 1.4.1.13). Catalysed by glutamate synthase (NADPH) large chain: gltB; glutamate synthase (NADPH) small chain: MUN88_16850.
* Glyoxylate <=> Glycolate. Glycolate + NADP+ <=> Glyoxylate + NADPH + H+ (R00465, EC 1.1.1.79). Catalysed by glyoxylate/hydroxypyruvate/2-ketogluconate reductase: MUN88_00200, MUN88_18800.
* (4R)-4-Hydroxy-2-oxoglutarate <=> L-erythro-4-Hydroxyglutamate. L-erythro-4-Hydroxyglutamate + 2-Oxoglutarate <=> (4R)-4-Hydroxy-2-oxoglutarate + L-Glutamate (R05052, EC 2.6.1.1). Catalysed by aspartate aminotransferase: MUN88_16305.
* (4R)-4-Hydroxy-2-oxoglutarate <=> L-erythro-4-Hydroxyglutamate. D-Aspartate + (4R)-4-Hydroxy-2-oxoglutarate <=> Oxaloacetate + L-erythro-4-Hydroxyglutamate (R05053, EC 2.6.1.21). Catalysed by D-alanine transaminase: dat (MUN88_11070).
* Pyridoxine <=> Pyridoxine phosphate. ATP + Pyridoxine <=> ADP + Pyridoxine phosphate (R01909, EC 2.7.1.35). Catalysed by pyridoxine kinase: thiD (MUN88_03365).
* L-Aspartate <=> D-Aspartate (R00491, EC 5.1.1.13). Catalysed by aspartate racemase: MUN88_06665.
* (S)-Lactate <=> Acetate. (S)-Lactate + Oxygen <=> Acetate + CO2 + H2O (R00319, EC 1.13.12.4). Catalysed by lactate 2-monooxygenase: MUN88_19740.
* Acetate <=> Acetyl adenylate. ATP + Acetate <=> Diphosphate + Acetyl adenylate (R00316, EC 6.2.1.1). Catalysed by acetyl-CoA synthetase: acsA.
* Acetyl adenylate <=> Acetyl-CoA. Acetyl adenylate + CoA <=> AMP + Acetyl-CoA (R00236, EC 6.2.1.1). Catalysed by acetyl-CoA synthetase: acsA.
* Acetaldehyde <=> Acetate. Acetaldehyde + NAD+ + H2O <=> Acetate + NADH + H+ (R00710, EC 1.2.1.3). Catalysed by aldehyde dehydrogenase (NAD+): MUN88_10580, MUN88_18845.
* Acetaldehyde <=> Acetate. Acetaldehyde + NADP+ + H2O <=> Acetate + NADPH + H+ (R00711, EC 1.2.1.-). Catalysed by aldehyde dehydrogenase: MUN88_06780.
* Pyruvate <=> Acetyl phosphate. Pyruvate + Orthophosphate + Oxygen <=> Acetyl phosphate + Hydrogen peroxide + CO2 (R00207, EC 1.2.3.3). Catalysed by pyruvate oxidase: MUN88_13445.
* Acetyl phosphate <=> Acetate. Acetyl phosphate + H2O <=> Acetate + Orthophosphate (R00317, EC 3.6.1.7). Catalysed by acylphosphatase: MUN88_16475.
* Pyruvate <=> Acetyl-CoA. Pyruvate + CoA + NAD+ <=> Acetyl-CoA + CO2 + NADH + H+ (R00209, EC 1.2.1.104). Catalysed by pyruvate dehydrogenase E1 component subunit alpha: pdhA (MUN88_18430); pyruvate dehydrogenase E1 component subunit beta: MUN88_18425; dihydrolipoyl dehydrogenase: lpdA; pyruvate dehydrogenase E2 component (dihydrolipoyllysine-residue acetyltransferase): MUN88_18420.
* Pyruvate <=> (S)-Lactate. (S)-Lactate + NAD+ <=> Pyruvate + NADH + H+ (R00703, EC 1.1.1.27). Catalysed by L-lactate dehydrogenase: MUN88_19735.
* Pyruvate <=> L-Cysteine. L-Cysteine + H2O <=> Hydrogen sulfide + Pyruvate + Ammonia (R00782, EC 4.4.1.1, 4.4.1.13). Catalysed by cysteine-S-conjugate beta-lyase: MUN88_13395; cysteine-S-conjugate beta-lyase: MUN88_18970; cystathionine gamma-lyase / homocysteine desulfhydrase: MUN88_11630.
* L-Cystine <=> Thiocysteine. L-Cystine + H2O <=> Pyruvate + Ammonia + Thiocysteine (R02408, EC 4.4.1.1, 4.4.1.13). Catalysed by cysteine-S-conjugate beta-lyase: MUN88_13395; cysteine-S-conjugate beta-lyase: MUN88_18970; cystathionine gamma-lyase / homocysteine desulfhydrase: MUN88_11630.
* L-Cysteate <=> 3-Sulfopyruvate. L-Cysteate + 2-Oxoglutarate <=> 3-Sulfopyruvate + L-Glutamate (R02433, EC 2.6.1.1). Catalysed by aspartate aminotransferase: MUN88_16305.
* Pyruvate <=> D-Alanine. D-Alanine + 2-Oxoglutarate <=> Pyruvate + D-Glutamate (R01148, EC 2.6.1.21). Catalysed by D-alanine transaminase: dat.
* D-Alanine <=> D-Alanyl-D-alanine. ATP + 2 D-Alanine <=> ADP + Orthophosphate + D-Alanyl-D-alanine (R01150, EC 6.3.2.4). Catalysed by D-alanine-D-alanine ligase: MUN88_13325.
* Pyruvate <=> D-Alanine. D-Amino acid + Pyruvate <=> 2-Oxo acid + D-Alanine (R01344, EC 2.6.1.21). Catalysed by D-alanine transaminase: dat.
* L-Cysteine <=> D-Cysteine (R00903, EC 5.1.1.10). Catalysed by amino-acid racemase: MUN88_01090.
* 3-Sulfinylpyruvate <=> 3-Sulfino-L-alanine. 3-Sulfino-L-alanine + 2-Oxoglutarate <=> 3-Sulfinylpyruvate + L-Glutamate (R02619, EC 2.6.1.1). Catalysed by aspartate aminotransferase: MUN88_16305.
* 3-Sulfino-L-alanine <=> Sulfur dioxide. 3-Sulfino-L-alanine <=> L-Alanine + Sulfur dioxide (R00863, EC 4.1.1.12). Catalysed by aspartate 4-decarboxylase: aspD (MUN88_00705).
* L-Cysteine + [Enzyme]-cysteine <=> [Enzyme]-S-sulfanylcysteine. [Enzyme]-cysteine + L-Cysteine <=> [Enzyme]-S-sulfanylcysteine + L-Alanine (R07460, EC 2.8.1.7). Catalysed by cysteine desulfurase: MUN88_13750, MUN88_14705, MUN88_14865.
* Taurine <=> Sulfoacetaldehyde. Taurine + Pyruvate <=> Sulfoacetaldehyde + L-Alanine (R05652, EC 2.6.1.77). Catalysed by taurine-pyruvate aminotransferase: MUN88_00205.
* Mercaptopyruvate <=> L-Cysteine. L-Cysteine + 2-Oxoglutarate <=> Mercaptopyruvate + Glutamate (R00896, EC 2.6.1.1). Catalysed by aspartate aminotransferase: MUN88_16305.
* Phosphoenolpyruvate <=> Pyruvate. Nucleoside triphosphate + Pyruvate <=> NDP + Phosphoenolpyruvate (R02320, EC 2.7.1.40). Catalysed by pyruvate kinase: pyk.
* Oxaloacetate <=> L-Aspartate. L-Aspartate + H2O + Oxygen <=> Oxaloacetate + Ammonia + Hydrogen peroxide (R00357, EC 1.4.3.16). Catalysed by L-aspartate oxidase: nadB.
* 2-Oxoglutarate <=> Succinyl-CoA. 2-Oxoglutarate + CoA + NAD+ <=> Succinyl-CoA + CO2 + NADH + H+ (R08549, EC 1.2.1.105). Catalysed by 2-oxoglutarate dehydrogenase E1 component: MUN88_11525; dihydrolipoyl dehydrogenase: lpdA; 2-oxoglutarate dehydrogenase E2 component (dihydrolipoamide succinyltransferase): odhB.
* D-Glutamate <=> D-Glutamine. D-Glutamine + H2O <=> D-Glutamate + Ammonia (R01579, EC 3.5.1.2). Catalysed by phosphoribosylformylglycinamidine synthase subunit PurQ / glutaminase: purQ.
* L-Glutamine <=> D-Glutamine (R00579, EC 5.1.1.10). Catalysed by amino-acid racemase: MUN88_01090.
* 2-Hydroxy-6-oxoocta-2,4,7-trienoate <=> 3-Vinylcatechol. 3-Vinylcatechol + Oxygen <=> 2-Hydroxy-6-oxoocta-2,4,7-trienoate (R05404, EC 1.13.11.2). Catalysed by catechol 2,3-dioxygenase: MUN88_02260.
* (S)-3-Hydroxyisobutyrate <=> (S)-Methylmalonate semialdehyde. (S)-3-Hydroxyisobutyrate + NAD+ <=> (S)-Methylmalonate semialdehyde + NADH + H+ (R05066, EC 1.1.1.31). Catalysed by 3-hydroxyisobutyrate dehydrogenase: MUN88_03220.
* (S)-Methylmalonate semialdehyde <=> Methylmalonate. (S)-Methylmalonate semialdehyde + NAD+ + H2O <=> Methylmalonate + NADH + H+ (R03869, EC 1.2.1.3). Catalysed by aldehyde dehydrogenase (NAD+): MUN88_10580, MUN88_18845.
* 2-Methylpropanoyl-CoA <=> [Dihydrolipoyllysine-residue (2-methylpropanoyl)transferase] S-(2-methylpropanoyl)dihydrolipoyllysine. 2-Methylpropanoyl-CoA + Enzyme N6-(dihydrolipoyl)lysine <=> CoA + [Dihydrolipoyllysine-residue (2-methylpropanoyl)transferase] S-(2-methylpropanoyl)dihydrolipoyllysine (R02662, EC 2.3.1.168). Catalysed by 2-oxoisovalerate dehydrogenase E2 component (dihydrolipoyl transacylase): MUN88_15765.
* D-Phenylalanine <=> Phenylpyruvate. D-Phenylalanine + 2-Oxoglutarate <=> Phenylpyruvate + D-Glutamate (R01582, EC 2.6.1.21). Catalysed by D-alanine transaminase: dat.
* 2-Phenylacetamide <=> Phenylacetic acid. 2-Phenylacetamide + H2O <=> Phenylacetic acid + Ammonia (R02540, EC 3.5.1.4). Catalysed by amidase: MUN88_03710, MUN88_04085.
* Mandelonitrile <=> Prunasin. Prunasin + H2O <=> Mandelonitrile + D-Glucose (R02558, EC 3.2.1.21). Catalysed by beta-glucosidase: MUN88_13715, MUN88_20450; beta-glucosidase: MUN88_20830.
* Prunasin <=> Amygdalin. Prunasin + D-Glucose <=> Amygdalin + H2O (R02985, EC 3.2.1.21). Catalysed by beta-glucosidase: MUN88_13715, MUN88_20450; beta-glucosidase: MUN88_20830.
* Quercetin <=> Isoquercitrin. Isoquercitrin + H2O <=> Quercetin + beta-D-Glucose (R13065, EC 3.2.1.21). Catalysed by beta-glucosidase: MUN88_13715, MUN88_20450; beta-glucosidase: MUN88_20830.
* Itaconate <=> Itaconyl-CoA. ATP + Itaconate + CoA <=> ADP + Orthophosphate + Itaconyl-CoA (R02404, EC 6.2.1.5). Catalysed by succinyl-CoA synthetase alpha subunit: sucD; succinyl-CoA synthetase beta subunit: sucC.
* Glycerone phosphate <=> Methylglyoxal. Glycerone phosphate <=> Methylglyoxal + Orthophosphate (R01016, EC 4.2.3.3). Catalysed by methylglyoxal synthase: mgsA (MUN88_16250).
* 2-Amino-3,7-dideoxy-D-threo-hept-6-ulosonic acid <=> 3-Dehydroquinate. 2-Amino-3,7-dideoxy-D-threo-hept-6-ulosonic acid + H2O + NAD+ <=> 3-Dehydroquinate + Ammonia + NADH + H+ (R08569, EC 1.4.1.24). Catalysed by 3-dehydroquinate synthase II: MUN88_08725.
* GTP <=> Guanosine 3'-diphosphate 5'-triphosphate. ATP + GTP <=> AMP + Guanosine 3'-diphosphate 5'-triphosphate (R00429, EC 2.7.6.5). Catalysed by GTP diphosphokinase / guanosine-3',5'-bis(diphosphate) 3'-diphosphatase: MUN88_14815; GTP pyrophosphokinase: MUN88_12645, MUN88_21160.
* Guanosine 3'-diphosphate 5'-triphosphate <=> Guanosine 3',5'-bis(diphosphate). Guanosine 3'-diphosphate 5'-triphosphate + H2O <=> Guanosine 3',5'-bis(diphosphate) + Orthophosphate (R03409, EC 3.6.1.11, 3.6.1.40). Catalysed by exopolyphosphatase / guanosine-5'-triphosphate,3'-diphosphate pyrophosphatase: MUN88_01560.
* Guanosine 3',5'-bis(diphosphate) <=> GDP. Guanosine 3',5'-bis(diphosphate) + H2O <=> GDP + Diphosphate (R00336, EC 3.1.7.2). Catalysed by GTP diphosphokinase / guanosine-3',5'-bis(diphosphate) 3'-diphosphatase: MUN88_14815.
* GDP <=> GTP. GTP + Pyruvate <=> GDP + Phosphoenolpyruvate (R00430, EC 2.7.1.40). Catalysed by pyruvate kinase: pyk.
* Guanine <=> GMP. GMP + Diphosphate <=> Guanine + 5-Phospho-alpha-D-ribose 1-diphosphate (R01229, EC 2.4.2.22, 2.4.2.8). Catalysed by hypoxanthine phosphoribosyltransferase: hpt (MUN88_05250); xanthine phosphoribosyltransferase: MUN88_12875.
* Xanthine <=> Xanthosine 5'-phosphate. Xanthosine 5'-phosphate + Diphosphate <=> Xanthine + 5-Phospho-alpha-D-ribose 1-diphosphate (R02142, EC 2.4.2.22, 2.4.2.8). Catalysed by hypoxanthine phosphoribosyltransferase: hpt; xanthine phosphoribosyltransferase: MUN88_12875.
* Xanthosine 5'-phosphate <=> Xanthosine. Xanthosine 5'-phosphate + H2O <=> Xanthosine + Orthophosphate (R02719, EC 3.1.3.5). Catalysed by 5'-nucleotidase / UDP-sugar diphosphatase: MUN88_00595.
* Xanthosine <=> Xanthine. Xanthosine + Orthophosphate <=> Xanthine + alpha-D-Ribose 1-phosphate (R02297, EC 2.4.2.1). Catalysed by purine-nucleoside phosphorylase: MUN88_18640; purine-nucleoside phosphorylase: deoD.
* dGTP <=> dGMP. dGTP + H2O <=> dGMP + Diphosphate (R01855, EC 3.6.1.-). Catalysed by XTP/dITP diphosphohydrolase: MUN88_14370.
* Deoxyguanosine <=> dGMP. dGMP + H2O <=> Deoxyguanosine + Orthophosphate (R01968, EC 3.1.3.5). Catalysed by 5'-nucleotidase / UDP-sugar diphosphatase: MUN88_00595.
* Deoxyguanosine <=> Guanine. Deoxyguanosine + Orthophosphate <=> Guanine + 2-Deoxy-D-ribose 1-phosphate (R01969, EC 2.4.2.1). Catalysed by purine-nucleoside phosphorylase: MUN88_18640; purine-nucleoside phosphorylase: deoD.
* Dihydrofolate <=> Folate. Dihydrofolate + NAD+ <=> Folate + NADH + H+ (R02235, EC 1.5.1.3). Catalysed by dihydrofolate reductase: MUN88_16405.
* Folate <=> Tetrahydrofolate. Tetrahydrofolate + 2 NAD+ <=> Folate + 2 NADH + 2 H+ (R00937, EC 1.5.1.3). Catalysed by dihydrofolate reductase: MUN88_16405.
* Tetrahydrofolate <=> 10-Formyltetrahydrofolate. 10-Formyltetrahydrofolate + H2O <=> Formate + Tetrahydrofolate (R00944, EC 3.5.1.10). Catalysed by formyltetrahydrofolate deformylase: purU (MUN88_08120).
* Folinic acid <=> 5,10-Methenyltetrahydrofolate. ATP + Folinic acid + H+ <=> ADP + Orthophosphate + 5,10-Methenyltetrahydrofolate (R02301, EC 6.3.3.2). Catalysed by 5-formyltetrahydrofolate cyclo-ligase: MUN88_15450.
* Tetrahydrofolate <=> 10-Formyltetrahydrofolate. L-Methionyl-tRNA + 10-Formyltetrahydrofolate <=> Tetrahydrofolate + N-Formylmethionyl-tRNA (R03940, EC 2.1.2.9). Catalysed by methionyl-tRNA formyltransferase: fmt (MUN88_17985).
* Tetrahydrofolate <=> 5,10-Methenyltetrahydrofolate. 5'-Phosphoribosylglycinamide + 5,10-Methenyltetrahydrofolate + H2O <=> 5'-Phosphoribosyl-N-formylglycinamide + Tetrahydrofolate (R04326, EC 2.1.2.2). Catalysed by phosphoribosylglycinamide formyltransferase 1: purN.
* Folate <=> Tetrahydrofolate. Tetrahydrofolate + 2 NADP+ <=> Folate + 2 NADPH + 2 H+ (R00940, EC 1.5.1.3). Catalysed by dihydrofolate reductase: MUN88_16405.
* Dihydrofolate <=> Folate. Dihydrofolate + NADP+ <=> Folate + NADPH + H+ (R02236, EC 1.5.1.3). Catalysed by dihydrofolate reductase: MUN88_16405.
* L-Methionine <=> Methanethiol. O-Acetyl-L-homoserine + Methanethiol <=> L-Methionine + Acetate (R00651, EC 2.5.1.49). Catalysed by O-acetylhomoserine (thiol)-lyase: MUN88_09035, MUN88_19765.
* Adenosine <=> Adenine. Adenosine + Orthophosphate <=> Adenine + alpha-D-Ribose 1-phosphate (R01561, EC 2.4.2.1). Catalysed by purine-nucleoside phosphorylase: MUN88_18640; purine-nucleoside phosphorylase: deoD; purine-nucleoside/S-methyl-5'-thioadenosine phosphorylase / adenosine deaminase: pgeF.
* AMP <=> Adenine. AMP + Diphosphate <=> Adenine + 5-Phospho-alpha-D-ribose 1-diphosphate (R00190, EC 2.4.2.7). Catalysed by adenine phosphoribosyltransferase: MUN88_14810.
* 3',5'-Cyclic AMP <=> AMP. 3',5'-Cyclic AMP + H2O <=> AMP (R00191, EC 3.1.4.53). Catalysed by 3',5'-cyclic-AMP phosphodiesterase: MUN88_02580.
* dATP <=> dADP. dATP + Pyruvate <=> dADP + Phosphoenolpyruvate (R01138, EC 2.7.1.40). Catalysed by pyruvate kinase: pyk.
* dADP <=> dAMP. ATP + dAMP <=> ADP + dADP (R01547, EC 2.7.4.3). Catalysed by adenylate kinase: MUN88_04850.
* dAMP <=> Deoxyadenosine. dAMP + H2O <=> Deoxyadenosine + Orthophosphate (R02088, EC 3.1.3.5). Catalysed by 5'-nucleotidase / UDP-sugar diphosphatase: MUN88_00595.
* Deoxyadenosine <=> Adenine. Deoxyadenosine + Orthophosphate <=> Adenine + 2-Deoxy-D-ribose 1-phosphate (R02557, EC 2.4.2.1). Catalysed by purine-nucleoside phosphorylase: MUN88_18640; purine-nucleoside phosphorylase: deoD.
* Methanesulfonic acid <=> Sulfite. Methanesulfonic acid + Reduced FMN + Oxygen <=> FMN + Sulfite + H2O + Formaldehyde (R10206, EC 1.14.14.34, 1.14.14.5). Catalysed by FMN reductase: MUN88_04590.
* L-Methionine <=> L-Methionine S-oxide. L-Methionine + Thioredoxin disulfide + H2O <=> L-Methionine S-oxide + Thioredoxin (R02025, EC 1.8.4.14). Catalysed by L-methionine (R)-S-oxide reductase: MUN88_13735.
* Cob(I)yrinate a,c diamide <=> Adenosyl cobyrinate a,c diamide. Cob(I)yrinate a,c diamide + ATP <=> Adenosyl cobyrinate a,c diamide + Triphosphate (R05220, EC 2.5.1.17). Catalysed by cob(I)alamin adenosyltransferase: MUN88_01330.
* 1-(5'-Phosphoribosyl)-5-amino-4-imidazolecarboxamide <=> 5-Amino-4-imidazolecarboxyamide. 1-(5'-Phosphoribosyl)-5-amino-4-imidazolecarboxamide + Diphosphate <=> 5-Amino-4-imidazolecarboxyamide + 5-Phospho-alpha-D-ribose 1-diphosphate (R04378, EC 2.4.2.7). Catalysed by adenine phosphoribosyltransferase: MUN88_14810.
* Hypoxanthine <=> Adenine. Adenine + H2O <=> Hypoxanthine + Ammonia (R01244, EC 3.5.4.2). Catalysed by adenine deaminase: MUN88_02215, ade (MUN88_08470), ade (MUN88_10915).
* Hypoxanthine <=> Deoxyinosine. Deoxyinosine + Orthophosphate <=> Hypoxanthine + 2-Deoxy-D-ribose 1-phosphate (R02748, EC 2.4.2.1). Catalysed by purine-nucleoside phosphorylase: MUN88_18640; purine-nucleoside phosphorylase: deoD.
* IMP <=> Hypoxanthine. IMP + Diphosphate <=> Hypoxanthine + 5-Phospho-alpha-D-ribose 1-diphosphate (R01132, EC 2.4.2.8). Catalysed by hypoxanthine phosphoribosyltransferase: hpt.
* IMP <=> GMP. IMP + Ammonia + NADP+ <=> GMP + NADPH + H+ (R01134, EC 1.7.1.7). Catalysed by GMP reductase: guaC (MUN88_13005).
* Dimethylallyl diphosphate <=> tRNA containing 6-isopentenyladenosine. Dimethylallyl diphosphate + tRNA adenine <=> Diphosphate + tRNA containing 6-isopentenyladenosine (R01122, EC 2.5.1.75). Catalysed by tRNA dimethylallyltransferase: miaA (MUN88_17350).
* 3-Methyl-2-oxobutanoic acid <=> L-Valine. L-Valine + H2O + NAD+ <=> 3-Methyl-2-oxobutanoic acid + Ammonia + NADH + H+ (R01434, EC 1.4.1.9). Catalysed by leucine dehydrogenase: bcd (MUN88_02810).
* 3-Methyl-2-oxobutanoic acid <=> [Dihydrolipoyllysine-residue (2-methylpropanoyl)transferase] S-(2-methylpropanoyl)dihydrolipoyllysine. 3-Methyl-2-oxobutanoic acid + Enzyme N6-(lipoyl)lysine <=> [Dihydrolipoyllysine-residue (2-methylpropanoyl)transferase] S-(2-methylpropanoyl)dihydrolipoyllysine + CO2 (R01701, EC 1.2.4.4). Catalysed by 2-oxoisovalerate dehydrogenase E1 component subunit alpha: MUN88_15755; 2-oxoisovalerate dehydrogenase E1 component subunit beta: MUN88_15760.
* 2-Oxobutanoate <=> 2-(alpha-Hydroxypropyl)thiamine diphosphate. 2-Oxobutanoate + Thiamin diphosphate <=> 2-(alpha-Hydroxypropyl)thiamine diphosphate + CO2 (R10996, EC 1.2.4.4). Catalysed by 2-oxoisovalerate dehydrogenase E1 component subunit alpha: MUN88_15755; 2-oxoisovalerate dehydrogenase E1 component subunit beta: MUN88_15760.
* 2-(alpha-Hydroxypropyl)thiamine diphosphate <=> Enzyme N6-(S-propyldihydrolipoyl)lysine. 2-(alpha-Hydroxypropyl)thiamine diphosphate + Enzyme N6-(lipoyl)lysine <=> Enzyme N6-(S-propyldihydrolipoyl)lysine + Thiamin diphosphate (R10997, EC 1.2.4.4). Catalysed by 2-oxoisovalerate dehydrogenase E1 component subunit alpha: MUN88_15755; 2-oxoisovalerate dehydrogenase E1 component subunit beta: MUN88_15760.
* (S)-3-Methyl-2-oxopentanoic acid <=> L-Isoleucine. L-Isoleucine + NAD+ + H2O <=> (S)-3-Methyl-2-oxopentanoic acid + Ammonia + NADH + H+ (R02196, EC 1.4.1.9). Catalysed by leucine dehydrogenase: bcd.
* (S)-3-Methyl-2-oxopentanoic acid <=> [Dihydrolipoyllysine-residue (2-methylpropanoyl)transferase] S-(2-methylbutanoyl)dihydrolipoyllysine. (S)-3-Methyl-2-oxopentanoic acid + Enzyme N6-(lipoyl)lysine <=> [Dihydrolipoyllysine-residue (2-methylpropanoyl)transferase] S-(2-methylbutanoyl)dihydrolipoyllysine + CO2 (R04225, EC 1.2.4.4). Catalysed by 2-oxoisovalerate dehydrogenase E1 component subunit alpha: MUN88_15755; 2-oxoisovalerate dehydrogenase E1 component subunit beta: MUN88_15760.
* (S)-2-Methylbutanoyl-CoA <=> [Dihydrolipoyllysine-residue (2-methylpropanoyl)transferase] S-(2-methylbutanoyl)dihydrolipoyllysine. (S)-2-Methylbutanoyl-CoA + Enzyme N6-(dihydrolipoyl)lysine <=> CoA + [Dihydrolipoyllysine-residue (2-methylpropanoyl)transferase] S-(2-methylbutanoyl)dihydrolipoyllysine (R03174, EC 2.3.1.168). Catalysed by 2-oxoisovalerate dehydrogenase E2 component (dihydrolipoyl transacylase): MUN88_15765.
* alpha-D-Glucose <=> D-Fructose (R00878, EC 5.3.1.5). Catalysed by xylose isomerase: xylA (MUN88_20525).
* D-Fructose <=> D-Fructose 6-phosphate. ATP + D-Fructose <=> ADP + D-Fructose 6-phosphate (R00760, EC 2.7.1.4). Catalysed by fructokinase: MUN88_21200.
* D-Fructose 1-phosphate <=> Glycerone phosphate. D-Fructose 1-phosphate <=> Glycerone phosphate + D-Glyceraldehyde (R02568, EC 4.1.2.13). Catalysed by fructose-bisphosphate aldolase, class II: MUN88_06485, fba.
* D-Fructose 1-phosphate <=> D-Fructose 1,6-bisphosphate. ATP + D-Fructose 1-phosphate <=> ADP + D-Fructose 1,6-bisphosphate (R13203, EC 2.7.1.56). Catalysed by 1-phosphofructokinase: pfkB (MUN88_07765).
* D-Mannose <=> D-Mannose 6-phosphate. Protein N(pi)-phospho-L-histidine + D-Mannose <=> Protein histidine + D-Mannose 6-phosphate (R02630, EC 2.7.1.191). Catalysed by mannose PTS system EIIAB component: MUN88_06030; mannose PTS system EIIC component: MUN88_06035; mannose PTS system EIID component: MUN88_06040; mannose PTS system EIIBCA component: MUN88_00240.
* D-Fructose <=> D-Fructose 1-phosphate. Protein N(pi)-phospho-L-histidine + D-Fructose <=> Protein histidine + D-Fructose 1-phosphate (R03232, EC 2.7.1.202). Catalysed by fructose PTS system EIIBC or EIIC component: MUN88_07770.
* alpha-D-Glucose <=> beta-D-Glucose (R01602, EC 5.1.3.3). Catalysed by aldose 1-epimerase: MUN88_08605.
* beta-D-Glucose <=> beta-D-Glucose 6-phosphate. ATP + beta-D-Glucose <=> ADP + beta-D-Glucose 6-phosphate (R01600, EC 2.7.1.2). Catalysed by glucokinase: MUN88_15475.
* alpha-D-Glucose 6-phosphate <=> alpha-D-Glucose. Protein N(pi)-phospho-L-histidine + D-Glucose <=> Protein histidine + alpha-D-Glucose 6-phosphate (R02738, EC 2.7.1.199). Catalysed by sugar PTS system EIIA component: MUN88_06080, MUN88_11460; glucose PTS system EIICBA or EIICB component: ptsG (MUN88_05360).
* CMP <=> Cytidine. CMP + H2O <=> Cytidine + Orthophosphate (R00511, EC 3.1.3.5). Catalysed by 5'-nucleotidase / UDP-sugar diphosphatase: MUN88_00595.
* Cytidine <=> Uridine. Cytidine + H2O <=> Uridine + Ammonia (R01878, EC 3.5.4.5). Catalysed by cytidine deaminase: MUN88_18635.
* Uracil <=> Cytosine. Cytosine + H2O <=> Uracil + Ammonia (R00974, EC 3.5.4.1). Catalysed by cytosine/creatinine deaminase: MUN88_07540, MUN88_07545, codA (MUN88_10615), MUN88_10845.
* Cytidine <=> Cytosine. Cytidine + Orthophosphate <=> Cytosine + alpha-D-Ribose 1-phosphate (R02296, EC 2.4.2.2). Catalysed by pyrimidine-nucleoside phosphorylase: MUN88_15875, MUN88_18655.
* CMP <=> Cytidine. ATP + Cytidine <=> ADP + CMP (R00513, EC 2.7.1.48). Catalysed by uridine kinase: udk (MUN88_14925).
* CMP <=> Cytidine. UTP + Cytidine <=> UDP + CMP (R00516). Catalysed by uridine kinase: udk.
* CMP <=> Cytidine. GTP + Cytidine <=> GDP + CMP (R00517, EC 2.7.1.48). Catalysed by uridine kinase: udk.
* CMP <=> Cytidine. dATP + Cytidine <=> dADP + CMP (R01548). Catalysed by uridine kinase: udk.
* CMP <=> Cytidine. dGTP + Cytidine <=> dGDP + CMP (R02091). Catalysed by uridine kinase: udk.

Name of this pathway: Metabolic pathways - Gracilibacillus caseinilyticus
KEGG pathway gcs01100
